One subsystem of Path2Models BMID000000142383, a genome-scale metabolic model of Halanaerobium praevalens (strain ATCC 33744 / DSM 2228 / GSL): 10 reactions and 10 genes.
The model assigns no subsystems; reactions are grouped by the KEGG pathway of their KEGG reaction, so a group may be only a fragment of its pathway. Arrows are two-way because the pipeline did not curate directions.

1. Nicotinamide amidohydrolase, EC 3.5.1.19
   H2O + nicotinamide <=> NH4(+) + nicotinate  (intracellular)
   Genes: Hprae_0984

2. Nicotinate D-ribonucleoside:orthophosphate ribosyltransferase, EC 2.4.2.1
   H(+) + nicotinate + alpha-D-ribose 1-phosphate(2-) <=> beta-D-ribosylnicotinate + phosphate  (intracellular)
   Genes: Hprae_0904 or Hprae_1311

3. Nicotinate D-ribonucleotide:diphosphate phosphoribosyltransferase, EC 2.4.2.11
   H(+) + nicotinate + 5-phosphoribosyl diphosphate <=> diphosphate(3-) + nicotinate beta-D-ribonucleotide  (intracellular)
   Genes: Hprae_0906

4. ATP:nicotinamide-nucleotide adenylyltransferase, EC 2.7.7.1, 2.7.7.18
   H(+) + nicotinate beta-D-ribonucleotide + ATP <=> diphosphate(3-) + deamido-NAD(2-)  (intracellular)
   Genes: Hprae_1344

5. deamido-NAD+:ammonia ligase (AMP-forming), EC 6.3.1.5, 6.3.5.1
   H(+) + diphosphate(3-) + AMP + NAD(+) <=> NH4(+) + ATP + deamido-NAD(2-)  (intracellular)
   Genes: Hprae_0248

6. Deamido-NAD+:L-glutamine amido-ligase (AMP-forming), EC 6.3.1.5, 6.3.5.1
   H2O + ATP + deamido-NAD(2-) + L-glutamine zwitterion <=> H(+) + diphosphate(3-) + AMP + NAD(+) + L-glutamate  (intracellular)
   Genes: Hprae_0248

7. ATP:nicotinamide-nucleotide adenylyltransferase, EC 2.7.7.1, 2.7.7.18
   H(+) + ATP + beta-nicotinamide D-ribonucleotide <=> diphosphate(3-) + NAD(+)  (intracellular)
   Genes: Hprae_1344

8. ATP:NAD+ 2'-phosphotransferase, EC 2.7.1.23
   H(+) + NADP(+) + ADP <=> ATP + NAD(+)  (intracellular)
   Genes: Hprae_0898 or Hprae_0360 or Hprae_0361 or Hprae_0362

9. NADPH:NAD+ oxidoreductase, EC 1.6.1.1, 1.6.1.2
   NADPH + NAD(+) <=> NADH(2-) + NADP(+)  (intracellular)
   Genes: Hprae_0360 or Hprae_0361 or Hprae_0362 or Hprae_0898

10. N-Ribosylnicotinamide:orthophosphate ribosyltransferase, EC 2.4.2.1
   H(+) + nicotinamide + alpha-D-ribose 1-phosphate(2-) <=> beta-nicotinamide D-riboside + phosphate  (intracellular)
   Genes: Hprae_0904 or Hprae_1311

Subsystem: Nicotinate and nicotinamide metabolism